Pathway: Oxidative phosphorylation - Chlamydia trachomatis L2b/795
KEGG pathway ctlb00190
Organism: Chlamydia trachomatis L2b/795 (Prokaryotes > Bacteria > Chlamydiota > Chlamydia)
The steps and any description are KEGG's general ones. This genome's genes are matched to them by orthology.
Class: Metabolism > Energy metabolism

[Reactions]
  Succinate + Quinone => Fumarate + Hydroquinone. Quinone + Succinate <=> Hydroquinone + Fumarate (R02164, EC 1.3.5.1). Catalysed by succinate dehydrogenase flavoprotein subunit: L2B795_00620; succinate dehydrogenase iron-sulfur subunit: L2B795_00619; succinate dehydrogenase cytochrome b subunit: L2B795_00621.

[Other genes on the map]
  L2B795_00014: cytochrome bd-II oxidase subunit 1 [K00425; EC 7.1.1.7]
  L2B795_00015: cytochrome bd-II oxidase subunit 2 [K00426; EC 7.1.1.7]
  L2B795_00314: V-type ATP synthase subunit A [K02117; EC 7.1.2.2, 7.2.2.1]
  L2B795_00313: V-type ATP synthase subunit B [K02118]
  L2B795_00312: V-type ATP synthase subunit D [K02120]
  L2B795_00316: V-type ATP synthase subunit E [K02121]
  L2B795_00311: V-type ATP synthase subunit I [K02123]
  L2B795_00310: V-type ATP synthase subunit K [K02124]
  L2B795_00820: inorganic pyrophosphatase [K01507; EC 3.6.1.1]
